Alanine, aspartate and glutamate metabolism in Neisseria elongata subsp. glycolytica ATCC 29315
Subsystem of KBase model GCF_000818035.1, a genome-scale metabolic model of Neisseria elongata subsp. glycolytica ATCC 29315. It holds 12 reactions and 11 genes.
The model file names no subsystems; reactions are grouped by the subsystem or pathway that their identifiers have in BiGG, VMH, KEGG or MetaCyc, so a group may be only a fragment of its pathway.

1. L-Aspartic acid:oxygen oxidoreductase (deaminating) (rxn00262_c0), EC 1.4.3.16, 1.4.3.2
   H2O + O2 + L-Aspartate -> NH3 + H2O2 + Oxaloacetate  (cytosol)
   Genes: NELON_RS06375

2. L-Aspartate:2-oxoglutarate aminotransferase (rxn00260_c0), EC 2.6.1.1
   2-Oxoglutarate + L-Aspartate <-> L-Glutamate + Oxaloacetate  (cytosol)
   Genes: NELON_RS07805

3. L-glutamine:D-fructose-6-phosphate isomerase (deaminating) (rxn00555_c0), EC 2.6.1.16
   L-Glutamine + D-fructose-6-phosphate <-> L-Glutamate + D-Glucosamine phosphate  (cytosol)
   Genes: NELON_RS02265

4. (S)-1-pyrroline-5-carboxylate:NAD+ oxidoreductase (rxn00503_c0), EC 1.5.1.12
   2 H2O + NAD + 1-Pyrroline-5-carboxylate <-> NADH + L-Glutamate + H+  (cytosol)
   Genes: NELON_RS08375

5. L-Glutamate:ammonia ligase (ADP-forming) (rxn00187_c0), EC 6.3.1.2
   ATP + NH3 + L-Glutamate -> ADP + Phosphate + L-Glutamine + H+  (cytosol)
   Genes: NELON_RS09670

6. L-Glutamate:NADP+ oxidoreductase (transaminating) (rxn00085_c0), EC 1.4.1.13
   NADP + 2 L-Glutamate <-> NADPH + 2-Oxoglutarate + L-Glutamine + H+  (cytosol)
   Genes: NELON_RS01880

7. L-Glutamate:NADP+ oxidoreductase (deaminating) (rxn00184_c0), EC 1.4.1.3, 1.4.1.4
   H2O + NADP + L-Glutamate <-> NADPH + NH3 + 2-Oxoglutarate + H+  (cytosol)
   Genes: NELON_RS06475

8. Succinate-semialdehyde:NAD+ oxidoreductase (rxn00508_c0), EC 1.2.1.16, 1.2.1.24
   H2O + NAD + 4-Oxobutanoate -> NADH + Succinate + 2 H+  (cytosol)
   Genes: NELON_RS04055

9. L-Citrulline:L-aspartate ligase (AMP-forming) (rxn01434_c0), EC 6.3.4.5
   ATP + L-Aspartate + Citrulline <-> PPi + AMP + 2 H+ + L-Argininosuccinate  (cytosol)
   Genes: NELON_RS08350

10. 2-(Nomega-L-arginino)succinate arginine-lyase (fumarate-forming) (rxn00802_c0), EC 4.3.2.1
   L-Argininosuccinate <-> L-Arginine + Fumarate  (cytosol)
   Genes: NELON_RS05295

11. L-Aspartate ammonia-lyase (rxn00347_c0), EC 3.5.1.38, 4.3.1.1
   L-Aspartate <-> NH3 + Fumarate  (cytosol)
   Genes: NELON_RS04470

12. L-Aspartate:ammonia ligase (AMP-forming) (rxn00340_c0), EC 6.3.1.1, 6.3.5.4
   ATP + NH3 + L-Aspartate -> PPi + AMP + 2 H+ + L-Asparagine  (cytosol)